# Pentose and glucuronate interconversions - Dactylosporangium vinaceum NRRL B-16293
KEGG pathway dmat00040
Organism: Dactylosporangium vinaceum NRRL B-16293 (Prokaryotes > Bacteria > Actinomycetota > Dactylosporangium)
Derived from the reference map by orthology, which does not show that the pathway is active here.
Class: Metabolism > Carbohydrate metabolism

[Glucuronate degradation, glucuronate => pyruvate + glyceraldehyde-3P (module M00061, complete in this genome)]
(1) D-Glucuronate <=> D-Fructuronate (R01482, EC 5.3.1.12). Catalysed by glucuronate isomerase: uxaC (Dmats_34890).
(2) D-Fructuronate <=> D-Mannonate. D-Mannonate + NAD+ <=> D-Fructuronate + NADH + H+ (R02454, EC 1.1.1.57). Catalysed by fructuronate reductase: Dmats_34900.
(3) D-Mannonate <=> 2-Dehydro-3-deoxy-D-gluconate. D-Mannonate <=> 2-Dehydro-3-deoxy-D-gluconate + H2O (R05606, EC 4.2.1.8). Catalysed by mannonate dehydratase: Dmats_20545, Dmats_24175.
(4) 2-Dehydro-3-deoxy-D-gluconate <=> 2-Dehydro-3-deoxy-6-phospho-D-gluconate. ATP + 2-Dehydro-3-deoxy-D-gluconate <=> ADP + 2-Dehydro-3-deoxy-6-phospho-D-gluconate (R01541, EC 2.7.1.45). Catalysed by 2-dehydro-3-deoxygluconokinase: Dmats_35390.
(5) 2-Dehydro-3-deoxy-6-phospho-D-gluconate <=> Pyruvate + D-Glyceraldehyde 3-phosphate. 2-Dehydro-3-deoxy-6-phospho-D-gluconate <=> D-Glyceraldehyde 3-phosphate + Pyruvate (R05605, EC 4.1.2.14). Catalysed by 2-dehydro-3-deoxyphosphogluconate aldolase / (4S)-4-hydroxy-2-oxoglutarate aldolase: eda (Dmats_35395).

[Further reactions]
- UDP-glucose <=> UDP-glucuronate. UDP-glucose + H2O + 2 NAD+ <=> UDP-glucuronate + 2 NADH + 2 H+ (R00286, EC 1.1.1.22). Catalysed by UDPglucose 6-dehydrogenase: Dmats_43365.
- Xylitol <=> D-Xylulose. Xylitol + NAD+ <=> D-Xylulose + NADH + H+ (R01896, EC 1.1.1.14). Catalysed by L-iditol 2-dehydrogenase: Dmats_22540, Dmats_34455.
- D-Xylulose <=> D-Xylulose 5-phosphate. ATP + D-Xylulose <=> ADP + D-Xylulose 5-phosphate (R01639, EC 2.7.1.17). Catalysed by xylulokinase: xylB (Dmats_09290).
- Pectin => Pectate. Pectin + n H2O <=> n Methanol + Pectate (R02362, EC 3.1.1.11). Catalysed by pectinesterase: Dmats_15705, Dmats_29320.
- D-Glucose 1-phosphate => UDP-glucose. UTP + D-Glucose 1-phosphate <=> Diphosphate + UDP-glucose (R00289, EC 2.7.7.9). Catalysed by UTP--glucose-1-phosphate uridylyltransferase: Dmats_03885.
- D-Galacturonate <=> D-Tagaturonate (R01983, EC 5.3.1.12). Catalysed by glucuronate isomerase: uxaC.
- L-Xylulose <=> L-Xylulose 1-phosphate. ATP + L-Xylulose <=> ADP + L-Xylulose 1-phosphate (R01902, EC 2.7.1.5). Catalysed by rhamnulokinase: Dmats_38010.
- L-Xylulose <=> L-Lyxose (R01906, EC 5.3.1.-). Catalysed by L-rhamnose isomerase / sugar isomerase: rhaI (Dmats_38020).
- D-Xylose <=> D-Xylulose (R01432, EC 5.3.1.5). Catalysed by xylose isomerase: xylA (Dmats_09285), xylA (Dmats_40515).
- Xylitol => D-Xylose. Xylitol + Oxygen <=> D-Xylose + Hydrogen peroxide (R07152, EC 1.1.3.41). Catalysed by alditol oxidase: Dmats_07555.
- Links 2-Dehydro-3-deoxy-L-galactonate and (4S)-4,6-Dihydroxy-2,5-dioxohexanoate. 2-Dehydro-3-deoxy-L-galactonate + NAD+ <=> (4S)-4,6-Dihydroxy-2,5-dioxohexanoate + NADH + H+ (R11035, EC 1.1.1.389). Catalysed by 2-dehydro-3-deoxy-L-galactonate 5-dehydrogenase: Dmats_20130.
- Pectate => 4-(4-Deoxy-alpha-D-gluc-4-enuronosyl)-D-galacturonate. Pectate <=> 4-(4-Deoxy-alpha-D-gluc-4-enuronosyl)-D-galacturonate + Pectate (R02361, EC 4.2.2.2). Catalysed by pectate lyase: Dmats_22120, Dmats_33670; pectate lyase: Dmats_01900, Dmats_27100.
- 5-Dehydro-4-deoxy-D-glucuronate <=> (4S)-4,6-Dihydroxy-2,5-dioxohexanoate (R04383, EC 5.3.1.17). Catalysed by 4-deoxy-L-threo-5-hexosulose-uronate ketol-isomerase: kduI (Dmats_14010), kduI (Dmats_15055).
- 2-Dehydro-3-deoxy-D-gluconate <=> (4S)-4,6-Dihydroxy-2,5-dioxohexanoate. 2-Dehydro-3-deoxy-D-gluconate + NAD+ <=> (4S)-4,6-Dihydroxy-2,5-dioxohexanoate + NADH + H+ (R01542, EC 1.1.1.127). Catalysed by 2-dehydro-3-deoxy-D-gluconate 5-dehydrogenase: Dmats_20135, Dmats_34160.
- D-Ribulose 5-phosphate <=> D-Xylulose 5-phosphate (R01529, EC 5.1.3.1). Catalysed by ribulose-phosphate 3-epimerase: rpe (Dmats_36695).
- D-Ribulose <=> D-Ribulose 5-phosphate. ATP + D-Ribulose <=> ADP + D-Ribulose 5-phosphate (R01526, EC 2.7.1.16). Catalysed by L-ribulokinase: Dmats_23355.
- D-Ribulose 1-phosphate <=> Glycerone phosphate + Glycolaldehyde (R12696, EC 4.1.2.17). Catalysed by L-fuculose-phosphate aldolase: Dmats_20330.
- L-Arabinose <=> L-Ribulose (R01761, EC 5.3.1.4). Catalysed by L-arabinose isomerase: araA (Dmats_23345).
- L-Ribulose <=> L-Ribulose 5-phosphate. ATP + L-Ribulose <=> ADP + L-Ribulose 5-phosphate (R02439, EC 2.7.1.16). Catalysed by L-ribulokinase: Dmats_23355.
- L-Ribulose 5-phosphate <=> D-Xylulose 5-phosphate (R05850, EC 5.1.3.4). Catalysed by L-ribulose-5-phosphate 4-epimerase: Dmats_23350.

[Modules complete in this genome]
- Glucuronate degradation, glucuronate => pyruvate + glyceraldehyde-3P (M00061)
